# Metabolic pathways - Chryseolinea soli (part 1 of 8)
KEGG pathway chk01100
Organism: Chryseolinea soli (Prokaryotes > Bacteria > Bacteroidota > Chryseolinea)
Projected from a reference pathway through KEGG orthologs, so not all of it need apply to this organism.
Class: Pathway map

Fatty acid biosynthesis, elongation (module M00083, complete in this genome):
Step 1: Acetyl-[acyl-carrier protein] + Malonyl-[acyl-carrier protein] <=> Acetoacetyl-[acp]. Acetyl-[acyl-carrier protein] + Malonyl-[acyl-carrier protein] <=> Acetoacetyl-[acp] + CO2 + Acyl-carrier protein (R04355, EC 2.3.1.179, 2.3.1.41). Catalysed by 3-oxoacyl-[acyl-carrier-protein] synthase I: D4L85_32125, D4L85_32155; 3-oxoacyl-[acyl-carrier-protein] synthase II: D4L85_14675, fabF (D4L85_17435), fabF (D4L85_31265), D4L85_32100.
Step 2: Acetoacetyl-[acp] <=> (3R)-3-Hydroxybutanoyl-[acyl-carrier protein]. (3R)-3-Hydroxybutanoyl-[acyl-carrier protein] + NADP+ <=> Acetoacetyl-[acp] + NADPH + H+ (R04533, EC 1.1.1.100). Catalysed by 3-oxoacyl-[acyl-carrier protein] reductase: D4L85_00030, D4L85_00810, D4L85_04975, D4L85_06695, fabG (D4L85_12285), D4L85_13700, D4L85_13705, D4L85_21255, D4L85_27780, D4L85_30420, fabG (D4L85_32160).
Step 3: (3R)-3-Hydroxybutanoyl-[acyl-carrier protein] <=> But-2-enoyl-[acyl-carrier protein]. (3R)-3-Hydroxybutanoyl-[acyl-carrier protein] <=> But-2-enoyl-[acyl-carrier protein] + H2O (R04428, EC 4.2.1.59). Catalysed by 3-hydroxyacyl-[acyl-carrier-protein] dehydratase: D4L85_08090, D4L85_32075; UDP-3-O-[3-hydroxymyristoyl] N-acetylglucosamine deacetylase / 3-hydroxyacyl-[acyl-carrier-protein] dehydratase: D4L85_17590.
Step 4: But-2-enoyl-[acyl-carrier protein] <=> Butyryl-[acp]. Butyryl-[acp] + NAD+ <=> But-2-enoyl-[acyl-carrier protein] + NADH + H+ (R04429, EC 1.3.1.9). Catalysed by enoyl-[acyl-carrier protein] reductase I: D4L85_12890; enoyl-[acyl-carrier protein] reductase II: D4L85_08650. Alternatively: Butyryl-[acp] + NADP+ <=> But-2-enoyl-[acyl-carrier protein] + NADPH + H+ (R04430, EC 1.3.1.10). Catalysed by enoyl-[acyl-carrier protein] reductase I: D4L85_12890.
Step 5: Butyryl-[acp] + Malonyl-[acyl-carrier protein] <=> 3-Oxohexanoyl-[acp]. Butyryl-[acp] + Malonyl-[acyl-carrier protein] <=> 3-Oxohexanoyl-[acp] + CO2 + Acyl-carrier protein (R04952, EC 2.3.1.179, 2.3.1.41). Catalysed by 3-oxoacyl-[acyl-carrier-protein] synthase I: D4L85_32125, D4L85_32155; 3-oxoacyl-[acyl-carrier-protein] synthase II: D4L85_14675, fabF, D4L85_32100.
Step 6: 3-Oxohexanoyl-[acp] <=> (3R)-3-Hydroxyhexanoyl-[acyl-carrier protein]. (3R)-3-Hydroxyhexanoyl-[acyl-carrier protein] + NADP+ <=> 3-Oxohexanoyl-[acp] + NADPH + H+ (R04953, EC 1.1.1.100). Catalysed by 3-oxoacyl-[acyl-carrier protein] reductase: D4L85_00030, D4L85_00810, D4L85_04975, D4L85_06695, fabG, D4L85_13700, D4L85_13705, D4L85_21255, D4L85_27780, D4L85_30420.
Step 7: (3R)-3-Hydroxyhexanoyl-[acyl-carrier protein] <=> trans-Hex-2-enoyl-[acp]. (3R)-3-Hydroxyhexanoyl-[acyl-carrier protein] <=> trans-Hex-2-enoyl-[acp] + H2O (R04954, EC 4.2.1.59). Catalysed by 3-hydroxyacyl-[acyl-carrier-protein] dehydratase: D4L85_08090, D4L85_32075; UDP-3-O-[3-hydroxymyristoyl] N-acetylglucosamine deacetylase / 3-hydroxyacyl-[acyl-carrier-protein] dehydratase: D4L85_17590.
Step 8: trans-Hex-2-enoyl-[acp] <=> Hexanoyl-[acp]. Hexanoyl-[acp] + NAD+ <=> trans-Hex-2-enoyl-[acp] + NADH + H+ (R04955, EC 1.3.1.9). Catalysed by enoyl-[acyl-carrier protein] reductase I: D4L85_12890; enoyl-[acyl-carrier protein] reductase II: D4L85_08650. Alternatively: Hexanoyl-[acp] + NADP+ <=> trans-Hex-2-enoyl-[acp] + NADPH + H+ (R04956, EC 1.3.1.10). Catalysed by enoyl-[acyl-carrier protein] reductase I: D4L85_12890.
Step 9: Hexanoyl-[acp] + Malonyl-[acyl-carrier protein] <=> 3-Oxooctanoyl-[acp]. Hexanoyl-[acp] + Malonyl-[acyl-carrier protein] <=> 3-Oxooctanoyl-[acp] + CO2 + Acyl-carrier protein (R04957, EC 2.3.1.179, 2.3.1.41). Catalysed by 3-oxoacyl-[acyl-carrier-protein] synthase I: D4L85_32125, D4L85_32155; 3-oxoacyl-[acyl-carrier-protein] synthase II: D4L85_14675, fabF, D4L85_32100.
Step 10: 3-Oxooctanoyl-[acp] <=> (3R)-3-Hydroxyoctanoyl-[acyl-carrier protein]. (3R)-3-Hydroxyoctanoyl-[acyl-carrier protein] + NADP+ <=> 3-Oxooctanoyl-[acp] + NADPH + H+ (R04536, EC 1.1.1.100). Catalysed by 3-oxoacyl-[acyl-carrier protein] reductase: D4L85_00030, D4L85_00810, D4L85_04975, D4L85_06695, fabG, D4L85_13700, D4L85_13705, D4L85_21255, D4L85_27780, D4L85_30420.
Step 11: (3R)-3-Hydroxyoctanoyl-[acyl-carrier protein] <=> trans-Oct-2-enoyl-[acp]. (3R)-3-Hydroxyoctanoyl-[acyl-carrier protein] <=> trans-Oct-2-enoyl-[acp] + H2O (R04537, EC 4.2.1.59). Catalysed by 3-hydroxyacyl-[acyl-carrier-protein] dehydratase: D4L85_08090, D4L85_32075; UDP-3-O-[3-hydroxymyristoyl] N-acetylglucosamine deacetylase / 3-hydroxyacyl-[acyl-carrier-protein] dehydratase: D4L85_17590.
Step 12: trans-Oct-2-enoyl-[acp] <=> Octanoyl-[acp]. Octanoyl-[acp] + NAD+ <=> trans-Oct-2-enoyl-[acp] + NADH + H+ (R04958, EC 1.3.1.9). Catalysed by enoyl-[acyl-carrier protein] reductase I: D4L85_12890; enoyl-[acyl-carrier protein] reductase II: D4L85_08650. Alternatively: Octanoyl-[acp] + NADP+ <=> trans-Oct-2-enoyl-[acp] + NADPH + H+ (R04959, EC 1.3.1.10). Catalysed by enoyl-[acyl-carrier protein] reductase I: D4L85_12890.
Step 13: Octanoyl-[acp] + Malonyl-[acyl-carrier protein] <=> 3-Oxodecanoyl-[acp]. Octanoyl-[acp] + Malonyl-[acyl-carrier protein] <=> 3-Oxodecanoyl-[acp] + CO2 + Acyl-carrier protein (R04960, EC 2.3.1.179, 2.3.1.41). Catalysed by 3-oxoacyl-[acyl-carrier-protein] synthase I: D4L85_32125, D4L85_32155; 3-oxoacyl-[acyl-carrier-protein] synthase II: D4L85_14675, fabF, D4L85_32100.
Step 14: 3-Oxodecanoyl-[acp] <=> (3R)-3-Hydroxydecanoyl-[acyl-carrier protein]. (3R)-3-Hydroxydecanoyl-[acyl-carrier protein] + NADP+ <=> 3-Oxodecanoyl-[acp] + NADPH (R04534, EC 1.1.1.100). Catalysed by 3-oxoacyl-[acyl-carrier protein] reductase: D4L85_00030, D4L85_00810, D4L85_04975, D4L85_06695, fabG, D4L85_13700, D4L85_13705, D4L85_21255, D4L85_27780, D4L85_30420.
Step 15: (3R)-3-Hydroxydecanoyl-[acyl-carrier protein] <=> trans-Dec-2-enoyl-[acp]. (3R)-3-Hydroxydecanoyl-[acyl-carrier protein] <=> trans-Dec-2-enoyl-[acp] + H2O (R04535, EC 4.2.1.59). Catalysed by 3-hydroxyacyl-[acyl-carrier-protein] dehydratase: D4L85_08090, D4L85_32075; UDP-3-O-[3-hydroxymyristoyl] N-acetylglucosamine deacetylase / 3-hydroxyacyl-[acyl-carrier-protein] dehydratase: D4L85_17590.
Step 16: trans-Dec-2-enoyl-[acp] <=> Decanoyl-[acp]. Decanoyl-[acp] + NAD+ <=> trans-Dec-2-enoyl-[acp] + NADH + H+ (R04961, EC 1.3.1.9). Catalysed by enoyl-[acyl-carrier protein] reductase I: D4L85_12890; enoyl-[acyl-carrier protein] reductase II: D4L85_08650. Alternatively: Decanoyl-[acp] + NADP+ <=> trans-Dec-2-enoyl-[acp] + NADPH + H+ (R04962, EC 1.3.1.10). Catalysed by enoyl-[acyl-carrier protein] reductase I: D4L85_12890.
Step 17: Decanoyl-[acp] + Malonyl-[acyl-carrier protein] <=> 3-Oxododecanoyl-[acp]. Decanoyl-[acp] + Malonyl-[acyl-carrier protein] <=> 3-Oxododecanoyl-[acp] + CO2 + Acyl-carrier protein (R04963, EC 2.3.1.179, 2.3.1.41). Catalysed by 3-oxoacyl-[acyl-carrier-protein] synthase I: D4L85_32125, D4L85_32155; 3-oxoacyl-[acyl-carrier-protein] synthase II: D4L85_14675, fabF, D4L85_32100.
Step 18: 3-Oxododecanoyl-[acp] <=> (3R)-3-Hydroxydodecanoyl-[acyl-carrier protein]. (3R)-3-Hydroxydodecanoyl-[acyl-carrier protein] + NADP+ <=> 3-Oxododecanoyl-[acp] + NADPH + H+ (R04964, EC 1.1.1.100). Catalysed by 3-oxoacyl-[acyl-carrier protein] reductase: D4L85_00030, D4L85_00810, D4L85_04975, D4L85_06695, fabG, D4L85_13700, D4L85_13705, D4L85_21255, D4L85_27780, D4L85_30420.
Step 19: (3R)-3-Hydroxydodecanoyl-[acyl-carrier protein] <=> trans-Dodec-2-enoyl-[acp]. (3R)-3-Hydroxydodecanoyl-[acyl-carrier protein] <=> trans-Dodec-2-enoyl-[acp] + H2O (R04965, EC 4.2.1.59). Catalysed by 3-hydroxyacyl-[acyl-carrier-protein] dehydratase: D4L85_08090, D4L85_32075; UDP-3-O-[3-hydroxymyristoyl] N-acetylglucosamine deacetylase / 3-hydroxyacyl-[acyl-carrier-protein] dehydratase: D4L85_17590.
Step 20: trans-Dodec-2-enoyl-[acp] <=> Dodecanoyl-[acyl-carrier protein]. Dodecanoyl-[acyl-carrier protein] + NAD+ <=> trans-Dodec-2-enoyl-[acp] + NADH + H+ (R04724, EC 1.3.1.9). Catalysed by enoyl-[acyl-carrier protein] reductase I: D4L85_12890; enoyl-[acyl-carrier protein] reductase II: D4L85_08650. Alternatively: Dodecanoyl-[acyl-carrier protein] + NADP+ <=> trans-Dodec-2-enoyl-[acp] + NADPH + H+ (R04725, EC 1.3.1.10). Catalysed by enoyl-[acyl-carrier protein] reductase I: D4L85_12890.
Step 21: Dodecanoyl-[acyl-carrier protein] + Malonyl-[acyl-carrier protein] <=> 3-Oxotetradecanoyl-[acp]. Dodecanoyl-[acyl-carrier protein] + Malonyl-[acyl-carrier protein] <=> 3-Oxotetradecanoyl-[acp] + CO2 + Acyl-carrier protein (R04726, EC 2.3.1.179, 2.3.1.41). Catalysed by 3-oxoacyl-[acyl-carrier-protein] synthase I: D4L85_32125, D4L85_32155; 3-oxoacyl-[acyl-carrier-protein] synthase II: D4L85_14675, fabF, D4L85_32100.
Step 22: 3-Oxotetradecanoyl-[acp] <=> (3R)-3-Hydroxytetradecanoyl-[acyl-carrier protein]. (3R)-3-Hydroxytetradecanoyl-[acyl-carrier protein] + NADP+ <=> 3-Oxotetradecanoyl-[acp] + NADPH + H+ (R04566, EC 1.1.1.100). Catalysed by 3-oxoacyl-[acyl-carrier protein] reductase: D4L85_00030, D4L85_00810, D4L85_04975, D4L85_06695, fabG, D4L85_13700, D4L85_13705, D4L85_21255, D4L85_27780, D4L85_30420.
Step 23: (3R)-3-Hydroxytetradecanoyl-[acyl-carrier protein] <=> trans-Tetradec-2-enoyl-[acp]. (3R)-3-Hydroxytetradecanoyl-[acyl-carrier protein] <=> trans-Tetradec-2-enoyl-[acp] + H2O (R04568, EC 4.2.1.59). Catalysed by 3-hydroxyacyl-[acyl-carrier-protein] dehydratase: D4L85_08090, D4L85_32075; UDP-3-O-[3-hydroxymyristoyl] N-acetylglucosamine deacetylase / 3-hydroxyacyl-[acyl-carrier-protein] dehydratase: D4L85_17590.
Step 24: trans-Tetradec-2-enoyl-[acp] <=> Tetradecanoyl-[acp]. Tetradecanoyl-[acp] + NAD+ <=> trans-Tetradec-2-enoyl-[acp] + NADH + H+ (R04966, EC 1.3.1.9). Catalysed by enoyl-[acyl-carrier protein] reductase I: D4L85_12890; enoyl-[acyl-carrier protein] reductase II: D4L85_08650. Alternatively: Tetradecanoyl-[acp] + NADP+ <=> trans-Tetradec-2-enoyl-[acp] + NADPH + H+ (R04967, EC 1.3.1.10). Catalysed by enoyl-[acyl-carrier protein] reductase I: D4L85_12890.
Step 25: Tetradecanoyl-[acp] + Malonyl-[acyl-carrier protein] <=> 3-Oxohexadecanoyl-[acp]. Tetradecanoyl-[acp] + Malonyl-[acyl-carrier protein] <=> 3-Oxohexadecanoyl-[acp] + CO2 + Acyl-carrier protein (R04968, EC 2.3.1.179, 2.3.1.41). Catalysed by 3-oxoacyl-[acyl-carrier-protein] synthase I: D4L85_32125, D4L85_32155; 3-oxoacyl-[acyl-carrier-protein] synthase II: D4L85_14675, fabF, D4L85_32100.
Step 26: 3-Oxohexadecanoyl-[acp] <=> (3R)-3-Hydroxypalmitoyl-[acyl-carrier protein]. (3R)-3-Hydroxypalmitoyl-[acyl-carrier protein] + NADP+ <=> 3-Oxohexadecanoyl-[acp] + NADPH + H+ (R04543, EC 1.1.1.100). Catalysed by 3-oxoacyl-[acyl-carrier protein] reductase: D4L85_00030, D4L85_00810, D4L85_04975, D4L85_06695, fabG, D4L85_13700, D4L85_13705, D4L85_21255, D4L85_27780, D4L85_30420.
Step 27: (3R)-3-Hydroxypalmitoyl-[acyl-carrier protein] <=> trans-Hexadec-2-enoyl-[acp]. (3R)-3-Hydroxypalmitoyl-[acyl-carrier protein] <=> trans-Hexadec-2-enoyl-[acp] + H2O (R04544, EC 4.2.1.59). Catalysed by 3-hydroxyacyl-[acyl-carrier-protein] dehydratase: D4L85_08090, D4L85_32075; UDP-3-O-[3-hydroxymyristoyl] N-acetylglucosamine deacetylase / 3-hydroxyacyl-[acyl-carrier-protein] dehydratase: D4L85_17590.
Step 28: trans-Hexadec-2-enoyl-[acp] <=> Hexadecanoyl-[acp]. Hexadecanoyl-[acp] + NAD+ <=> trans-Hexadec-2-enoyl-[acp] + NADH + H+ (R04969, EC 1.3.1.9). Catalysed by enoyl-[acyl-carrier protein] reductase I: D4L85_12890; enoyl-[acyl-carrier protein] reductase II: D4L85_08650. Alternatively: Hexadecanoyl-[acp] + NADP+ <=> trans-Hexadec-2-enoyl-[acp] + NADPH + H+ (R04970, EC 1.3.1.10). Catalysed by enoyl-[acyl-carrier protein] reductase I: D4L85_12890.

Tetrahydrofolate biosynthesis, GTP => THF (module M00126, complete in this genome):
Step 1: GTP <=> Formamidopyrimidine nucleoside triphosphate. GTP + H2O <=> Formamidopyrimidine nucleoside triphosphate (R00428, EC 3.5.4.16). Catalysed by GTP cyclohydrolase IA: folE (D4L85_21880).
Step 2: Formamidopyrimidine nucleoside triphosphate <=> 2,5-Diaminopyrimidine nucleoside triphosphate. Formamidopyrimidine nucleoside triphosphate + H2O <=> 2,5-Diaminopyrimidine nucleoside triphosphate + Formate (R05046, EC 3.5.4.16). Catalysed by GTP cyclohydrolase IA: folE.
Step 3: 2,5-Diaminopyrimidine nucleoside triphosphate <=> 2,5-Diamino-6-(5'-triphosphoryl-3',4'-trihydroxy-2'-oxopentyl)-amino-4-oxopyrimidine (R05048, EC 3.5.4.16). Catalysed by GTP cyclohydrolase IA: folE.
Step 4: 2,5-Diamino-6-(5'-triphosphoryl-3',4'-trihydroxy-2'-oxopentyl)-amino-4-oxopyrimidine <=> 7,8-Dihydroneopterin 3'-triphosphate. 7,8-Dihydroneopterin 3'-triphosphate + H2O <=> 2,5-Diamino-6-(5'-triphosphoryl-3',4'-trihydroxy-2'-oxopentyl)-amino-4-oxopyrimidine (R04639, EC 3.5.4.16). Catalysed by GTP cyclohydrolase IA: folE.
Step 5: 7,8-Dihydroneopterin 3'-triphosphate <=> Dihydroneopterin phosphate. Reaction R04638. No gene is listed for this step.
Step 6: Dihydroneopterin phosphate <=> 7,8-Dihydroneopterin. Reaction R04621. No gene is listed for this step.
- Alternative to steps 5-6: 7,8-Dihydroneopterin 3'-triphosphate <=> 7,8-Dihydroneopterin. 7,8-Dihydroneopterin 3'-triphosphate + 3 H2O <=> 7,8-Dihydroneopterin + 3 Orthophosphate (R04620, EC 3.1.3.1). Catalysed by alkaline phosphatase: D4L85_03450.
Step 7: 7,8-Dihydroneopterin <=> 6-(Hydroxymethyl)-7,8-dihydropterin. 7,8-Dihydroneopterin <=> Glycolaldehyde + 6-(Hydroxymethyl)-7,8-dihydropterin (R03504, EC 4.1.2.25). Catalysed by 7,8-dihydroneopterin aldolase/epimerase/oxygenase: folB (D4L85_05770).
Step 8: 6-(Hydroxymethyl)-7,8-dihydropterin <=> 6-Hydroxymethyl-7,8-dihydropterin diphosphate. ATP + 6-(Hydroxymethyl)-7,8-dihydropterin <=> AMP + 6-Hydroxymethyl-7,8-dihydropterin diphosphate (R03503, EC 2.7.6.3). Catalysed by 2-amino-4-hydroxy-6-hydroxymethyldihydropteridine diphosphokinase: folK (D4L85_29810).
Step 9: From the product of step 7: 6-(Hydroxymethyl)-7,8-dihydropterin <=> Dihydropteroate. 6-(Hydroxymethyl)-7,8-dihydropterin + 4-Aminobenzoate <=> Dihydropteroate + H2O (R03066, EC 2.5.1.15). Catalysed by dihydropteroate synthase: folP (D4L85_11790).
Step 10: From the product of step 8: 6-Hydroxymethyl-7,8-dihydropterin diphosphate <=> Dihydropteroate. 6-Hydroxymethyl-7,8-dihydropterin diphosphate + 4-Aminobenzoate <=> Diphosphate + Dihydropteroate (R03067, EC 2.5.1.15). Catalysed by dihydropteroate synthase: folP.
Step 11: Dihydropteroate <=> Dihydrofolate. ATP + Dihydropteroate + L-Glutamate <=> ADP + Orthophosphate + Dihydrofolate (R02237, EC 6.3.2.12, 6.3.2.17). Catalysed by dihydrofolate synthase / folylpolyglutamate synthase: D4L85_23175.
Step 12: Dihydrofolate <=> Tetrahydrofolate. Tetrahydrofolate + NAD+ <=> Dihydrofolate + NADH + H+ (R00936, EC 1.5.1.3). Catalysed by dihydrofolate reductase: D4L85_17470. Alternatively: Tetrahydrofolate + NADP+ <=> Dihydrofolate + NADPH + H+ (R00939, EC 1.5.1.3). Catalysed by dihydrofolate reductase: D4L85_17470.

Pentose phosphate pathway (Pentose phosphate cycle) (module M00004, complete in this genome):
Step 1: beta-D-Glucose 6-phosphate <=> D-Glucono-1,5-lactone 6-phosphate. beta-D-Glucose 6-phosphate + NADP+ <=> D-Glucono-1,5-lactone 6-phosphate + NADPH + H+ (R02736, EC 1.1.1.363, 1.1.1.49). Catalysed by glucose-6-phosphate 1-dehydrogenase: zwf (D4L85_15325). Alternatively: beta-D-Glucose 6-phosphate + NAD+ <=> D-Glucono-1,5-lactone 6-phosphate + NADH + H+ (R10907, EC 1.1.1.363). Catalysed by glucose-6-phosphate 1-dehydrogenase: zwf.
Step 2: D-Glucono-1,5-lactone 6-phosphate <=> 6-Phospho-D-gluconate. D-Glucono-1,5-lactone 6-phosphate + H2O <=> 6-Phospho-D-gluconate (R02035, EC 3.1.1.31). Catalysed by 6-phosphogluconolactonase: pgl (D4L85_15330); 6-phosphogluconolactonase: D4L85_04940, D4L85_25115.
Step 3: 6-Phospho-D-gluconate <=> D-Ribulose 5-phosphate. 6-Phospho-D-gluconate + NADP+ <=> D-Ribulose 5-phosphate + CO2 + NADPH + H+ (R01528, EC 1.1.1.44). Catalysed by 6-phosphogluconate dehydrogenase: D4L85_15320. Alternatively: 6-Phospho-D-gluconate + NAD+ <=> D-Ribulose 5-phosphate + CO2 + NADH + H+ (R10221, EC 1.1.1.343). Catalysed by 6-phosphogluconate dehydrogenase: D4L85_15320.
Step 4: D-Ribulose 5-phosphate <=> D-Xylulose 5-phosphate (R01529, EC 5.1.3.1). Catalysed by ribulose-phosphate 3-epimerase: D4L85_21010.
Step 5: From the product of step 3: D-Ribulose 5-phosphate <=> D-Ribose 5-phosphate. D-Ribose 5-phosphate <=> D-Ribulose 5-phosphate (R01056, EC 5.3.1.6). Catalysed by ribose 5-phosphate isomerase A: rpiA (D4L85_23835); ribose 5-phosphate isomerase B: rpiB (D4L85_08385).
Step 6: D-Ribose 5-phosphate + D-Xylulose 5-phosphate <=> Sedoheptulose 7-phosphate + D-Glyceraldehyde 3-phosphate. Sedoheptulose 7-phosphate + D-Glyceraldehyde 3-phosphate <=> D-Ribose 5-phosphate + D-Xylulose 5-phosphate (R01641, EC 2.2.1.1). Catalysed by transketolase: D4L85_26360, D4L85_26375.
Step 7: Sedoheptulose 7-phosphate + D-Glyceraldehyde 3-phosphate <=> D-Erythrose 4-phosphate + D-Fructose 6-phosphate (R08575, EC 2.2.1.2). Catalysed by transaldolase: D4L85_02670, fsa (D4L85_20960).
Step 8: D-Erythrose 4-phosphate + D-Xylulose 5-phosphate <=> D-Fructose 6-phosphate + D-Glyceraldehyde 3-phosphate. D-Fructose 6-phosphate + D-Glyceraldehyde 3-phosphate <=> D-Erythrose 4-phosphate + D-Xylulose 5-phosphate (R01067, EC 2.2.1.1). Catalysed by transketolase: D4L85_26360, D4L85_26375.
Step 9: D-Fructose 6-phosphate <=> alpha-D-Glucose 6-phosphate. alpha-D-Glucose 6-phosphate <=> D-Fructose 6-phosphate (R13199, EC 5.3.1.9). Catalysed by glucose-6-phosphate isomerase: D4L85_25965.
Step 10: alpha-D-Glucose 6-phosphate <=> beta-D-Glucose 6-phosphate (R02739, EC 5.3.1.9). Catalysed by glucose-6-phosphate isomerase: D4L85_25965.

Valine/isoleucine biosynthesis, pyruvate => valine / 2-oxobutanoate => isoleucine (module M00019, complete in this genome):
Step 1: Pyruvate <=> (S)-2-Acetolactate. (S)-2-Acetolactate + CO2 <=> 2 Pyruvate (R00226, EC 2.2.1.6). Catalysed by acetolactate synthase I/II/III large subunit: ilvB (D4L85_13200); acetolactate synthase I/III small subunit: D4L85_13195.
Step 2: (S)-2-Acetolactate <=> 3-Hydroxy-3-methyl-2-oxobutanoic acid (R05071, EC 1.1.1.86). Catalysed by ketol-acid reductoisomerase: ilvC (D4L85_13190).
Step 3: 3-Hydroxy-3-methyl-2-oxobutanoic acid => (R)-2,3-Dihydroxy-3-methylbutanoate. (R)-2,3-Dihydroxy-3-methylbutanoate + NADP+ <=> 3-Hydroxy-3-methyl-2-oxobutanoic acid + NADPH + H+ (R04440, EC 1.1.1.86). Catalysed by ketol-acid reductoisomerase: ilvC.
- Alternative to steps 2-3: (S)-2-Acetolactate => (R)-2,3-Dihydroxy-3-methylbutanoate. (R)-2,3-Dihydroxy-3-methylbutanoate + NADP+ <=> (S)-2-Acetolactate + NADPH + H+ (R04439, EC 1.1.1.86). Catalysed by ketol-acid reductoisomerase: ilvC.
Step 4: (R)-2,3-Dihydroxy-3-methylbutanoate <=> 3-Methyl-2-oxobutanoic acid. (R)-2,3-Dihydroxy-3-methylbutanoate <=> 3-Methyl-2-oxobutanoic acid + H2O (R04441, EC 4.2.1.9). Catalysed by dihydroxy-acid dehydratase: ilvD (D4L85_13205).
Step 5: 3-Methyl-2-oxobutanoic acid <=> L-Valine. L-Valine + 2-Oxoglutarate <=> 3-Methyl-2-oxobutanoic acid + L-Glutamate (R01214, EC 2.6.1.42). Catalysed by branched-chain amino acid aminotransferase: D4L85_04090, D4L85_04470, D4L85_05865, D4L85_13210, D4L85_33530.
Step 6: New starting compound: 2-Oxobutanoate <=> (S)-2-Aceto-2-hydroxybutanoate. Pyruvate + 2-Oxobutanoate <=> (S)-2-Aceto-2-hydroxybutanoate + CO2 (R08648, EC 2.2.1.6). Catalysed by acetolactate synthase I/II/III large subunit: ilvB; acetolactate synthase I/III small subunit: D4L85_13195.
Step 7: (S)-2-Aceto-2-hydroxybutanoate <=> (R)-3-Hydroxy-3-methyl-2-oxopentanoate (R05069, EC 1.1.1.86). Catalysed by ketol-acid reductoisomerase: ilvC.
Step 8: (R)-3-Hydroxy-3-methyl-2-oxopentanoate => (R)-2,3-Dihydroxy-3-methylpentanoate. (R)-2,3-Dihydroxy-3-methylpentanoate + NADP+ <=> (R)-3-Hydroxy-3-methyl-2-oxopentanoate + NADPH + H+ (R05068, EC 1.1.1.86). Catalysed by ketol-acid reductoisomerase: ilvC.
Step 9: (R)-2,3-Dihydroxy-3-methylpentanoate <=> (S)-3-Methyl-2-oxopentanoic acid. (R)-2,3-Dihydroxy-3-methylpentanoate <=> (S)-3-Methyl-2-oxopentanoic acid + H2O (R05070, EC 4.2.1.9). Catalysed by dihydroxy-acid dehydratase: ilvD.
Step 10: (S)-3-Methyl-2-oxopentanoic acid <=> L-Isoleucine. L-Isoleucine + 2-Oxoglutarate <=> (S)-3-Methyl-2-oxopentanoic acid + L-Glutamate (R02199, EC 2.6.1.42). Catalysed by branched-chain amino acid aminotransferase: D4L85_04090, D4L85_04470, D4L85_05865, D4L85_13210, D4L85_33530.

De novo purine biosynthesis, PRPP + glutamine => IMP (module M00048, complete in this genome):
Step 1: 5-Phospho-alpha-D-ribose 1-diphosphate + L-Glutamine <=> 5-Phosphoribosylamine. 5-Phosphoribosylamine + Diphosphate + L-Glutamate <=> L-Glutamine + 5-Phospho-alpha-D-ribose 1-diphosphate + H2O (R01072, EC 2.4.2.14). Catalysed by amidophosphoribosyltransferase: D4L85_12830.
Step 2: 5-Phosphoribosylamine <=> 5'-Phosphoribosylglycinamide. ATP + 5-Phosphoribosylamine + Glycine <=> ADP + Orthophosphate + 5'-Phosphoribosylglycinamide (R04144, EC 6.3.4.13). Catalysed by phosphoribosylamine---glycine ligase: purD (D4L85_06280).
Step 3: 5'-Phosphoribosylglycinamide <=> 5'-Phosphoribosyl-N-formylglycinamide. 10-Formyltetrahydrofolate + 5'-Phosphoribosylglycinamide <=> Tetrahydrofolate + 5'-Phosphoribosyl-N-formylglycinamide (R04325, EC 2.1.2.2). Catalysed by phosphoribosylglycinamide formyltransferase 1: D4L85_09890.
Step 4: 5'-Phosphoribosyl-N-formylglycinamide <=> 2-(Formamido)-N1-(5'-phosphoribosyl)acetamidine. ATP + 5'-Phosphoribosyl-N-formylglycinamide + L-Glutamine + H2O <=> ADP + Orthophosphate + 2-(Formamido)-N1-(5'-phosphoribosyl)acetamidine + L-Glutamate (R04463, EC 6.3.5.3). Catalysed by phosphoribosylformylglycinamidine synthase: D4L85_29755.
Step 5: 2-(Formamido)-N1-(5'-phosphoribosyl)acetamidine <=> Aminoimidazole ribotide. ATP + 2-(Formamido)-N1-(5'-phosphoribosyl)acetamidine <=> ADP + Orthophosphate + Aminoimidazole ribotide (R04208, EC 6.3.3.1). Catalysed by phosphoribosylformylglycinamidine cyclo-ligase: D4L85_08180.
Step 6: Aminoimidazole ribotide <=> 5-Carboxyamino-1-(5-phospho-D-ribosyl)imidazole. ATP + Aminoimidazole ribotide + HCO3- <=> ADP + Orthophosphate + 5-Carboxyamino-1-(5-phospho-D-ribosyl)imidazole (R07404, EC 6.3.4.18). Catalysed by 5-(carboxyamino)imidazole ribonucleotide synthase: D4L85_08870.
Step 7: 5-Carboxyamino-1-(5-phospho-D-ribosyl)imidazole <=> 1-(5-Phospho-D-ribosyl)-5-amino-4-imidazolecarboxylate (R07405, EC 5.4.99.18). Catalysed by 5-(carboxyamino)imidazole ribonucleotide mutase: purE (D4L85_08865).
Step 8: 1-(5-Phospho-D-ribosyl)-5-amino-4-imidazolecarboxylate <=> 1-(5'-Phosphoribosyl)-5-amino-4-(N-succinocarboxamide)-imidazole. ATP + 1-(5-Phospho-D-ribosyl)-5-amino-4-imidazolecarboxylate + L-Aspartate <=> ADP + Orthophosphate + 1-(5'-Phosphoribosyl)-5-amino-4-(N-succinocarboxamide)-imidazole (R04591, EC 6.3.2.6). Catalysed by phosphoribosylaminoimidazole-succinocarboxamide synthase: D4L85_28000.
Step 9: 1-(5'-Phosphoribosyl)-5-amino-4-(N-succinocarboxamide)-imidazole <=> 1-(5'-Phosphoribosyl)-5-amino-4-imidazolecarboxamide. 1-(5'-Phosphoribosyl)-5-amino-4-(N-succinocarboxamide)-imidazole <=> Fumarate + 1-(5'-Phosphoribosyl)-5-amino-4-imidazolecarboxamide (R04559, EC 4.3.2.2). Catalysed by adenylosuccinate lyase: D4L85_30030.
Step 10: 1-(5'-Phosphoribosyl)-5-amino-4-imidazolecarboxamide <=> 1-(5'-Phosphoribosyl)-5-formamido-4-imidazolecarboxamide. 10-Formyltetrahydrofolate + 1-(5'-Phosphoribosyl)-5-amino-4-imidazolecarboxamide <=> Tetrahydrofolate + 1-(5'-Phosphoribosyl)-5-formamido-4-imidazolecarboxamide (R04560, EC 2.1.2.3). Catalysed by phosphoribosylaminoimidazolecarboxamide formyltransferase / IMP cyclohydrolase: purH (D4L85_09840).
Step 11: 1-(5'-Phosphoribosyl)-5-formamido-4-imidazolecarboxamide <=> IMP. IMP + H2O <=> 1-(5'-Phosphoribosyl)-5-formamido-4-imidazolecarboxamide (R01127, EC 3.5.4.10). Catalysed by phosphoribosylaminoimidazolecarboxamide formyltransferase / IMP cyclohydrolase: purH.

Heme biosynthesis, plants and bacteria, glutamate => heme (module M00121, complete in this genome):
Step 1: L-Glutamate <=> L-Glutamyl-tRNA(Glu). tRNA(Glu) + L-Glutamate + ATP <=> L-Glutamyl-tRNA(Glu) + Diphosphate + AMP (R05578, EC 6.1.1.17). Catalysed by glutamyl-tRNA synthetase: D4L85_09095.
Step 2: L-Glutamyl-tRNA(Glu) <=> (S)-4-Amino-5-oxopentanoate. L-Glutamyl-tRNA(Glu) + NADPH + H+ <=> (S)-4-Amino-5-oxopentanoate + tRNA(Glu) + NADP+ (R04109, EC 1.2.1.70). Catalysed by glutamyl-tRNA reductase: D4L85_02360.
Step 3: (S)-4-Amino-5-oxopentanoate <=> 5-Aminolevulinate. 5-Aminolevulinate <=> (S)-4-Amino-5-oxopentanoate (R02272, EC 5.4.3.8). Catalysed by glutamate-1-semialdehyde 2,1-aminomutase: D4L85_11190, hemL (D4L85_32185).
Step 4: 5-Aminolevulinate <=> Porphobilinogen. 2 5-Aminolevulinate <=> Porphobilinogen + 2 H2O (R00036, EC 4.2.1.24). Catalysed by porphobilinogen synthase: D4L85_11420.
Step 5: Porphobilinogen <=> Hydroxymethylbilane. 4 Porphobilinogen + H2O <=> Hydroxymethylbilane + 4 Ammonia (R00084, EC 2.5.1.61). Catalysed by hydroxymethylbilane synthase: D4L85_01930.
Step 6: Hydroxymethylbilane <=> Uroporphyrinogen III. Hydroxymethylbilane <=> Uroporphyrinogen III + H2O (R03165, EC 4.2.1.75). Catalysed by uroporphyrinogen-III synthase: D4L85_10855.
Step 7: Uroporphyrinogen III <=> Coproporphyrinogen III. Uroporphyrinogen III <=> Coproporphyrinogen III + 4 CO2 (R03197, EC 4.1.1.37). Catalysed by uroporphyrinogen decarboxylase: hemE (D4L85_06535).
Step 8: Coproporphyrinogen III <=> Protoporphyrinogen IX. Coproporphyrinogen III + Oxygen <=> Protoporphyrinogen IX + 2 CO2 + 2 H2O (R03220, EC 1.3.3.3). Catalysed by coproporphyrinogen III oxidase: D4L85_25190. Alternatively: Coproporphyrinogen III + 2 S-Adenosyl-L-methionine <=> Protoporphyrinogen IX + 2 CO2 + 2 L-Methionine + 2 5'-Deoxyadenosine (R06895, EC 1.3.98.3). Catalysed by oxygen-independent coproporphyrinogen III oxidase: hemN (D4L85_30520).
Step 9: Protoporphyrinogen IX <=> Protoporphyrin. Protoporphyrinogen IX + 3 Acceptor <=> Protoporphyrin + 3 Reduced acceptor (R12605, EC 1.3.99.-). Catalysed by protoporphyrinogen IX oxidase: D4L85_12155.
Step 10: Protoporphyrin <=> Heme. Protoporphyrin + Fe2+ <=> Heme + 2 H+ (R00310, EC 4.98.1.1). Catalysed by protoporphyrin/coproporphyrin ferrochelatase: D4L85_10990.

Histidine biosynthesis, PRPP => histidine (module M00026, complete in this genome):
Step 1: 5-Phospho-alpha-D-ribose 1-diphosphate <=> 1-(5-Phospho-D-ribosyl)-ATP. 1-(5-Phospho-D-ribosyl)-ATP + Diphosphate <=> ATP + 5-Phospho-alpha-D-ribose 1-diphosphate (R01071, EC 2.4.2.17). Catalysed by ATP phosphoribosyltransferase: D4L85_29415.
Step 2: 1-(5-Phospho-D-ribosyl)-ATP <=> Phosphoribosyl-AMP. 1-(5-Phospho-D-ribosyl)-ATP + H2O <=> Phosphoribosyl-AMP + Diphosphate (R04035, EC 3.6.1.31). Catalysed by phosphoribosyl-AMP cyclohydrolase / phosphoribosyl-ATP pyrophosphohydrolase: D4L85_29450.
Step 3: Phosphoribosyl-AMP <=> 5-(5-Phospho-D-ribosylaminoformimino)-1-(5-phosphoribosyl)-imidazole-4-carboxamide. Phosphoribosyl-AMP + H2O <=> 5-(5-Phospho-D-ribosylaminoformimino)-1-(5-phosphoribosyl)-imidazole-4-carboxamide (R04037, EC 3.5.4.19). Catalysed by phosphoribosyl-AMP cyclohydrolase / phosphoribosyl-ATP pyrophosphohydrolase: D4L85_29450.
Step 4: 5-(5-Phospho-D-ribosylaminoformimino)-1-(5-phosphoribosyl)-imidazole-4-carboxamide <=> N-(5'-Phospho-D-1'-ribulosylformimino)-5-amino-1-(5''-phospho-D-ribosyl)-4-imidazolecarboxamide (R04640, EC 5.3.1.16). Catalysed by phosphoribosylformimino-5-aminoimidazole carboxamide ribotide isomerase: D4L85_08930, hisA (D4L85_29440).
Step 5: N-(5'-Phospho-D-1'-ribulosylformimino)-5-amino-1-(5''-phospho-D-ribosyl)-4-imidazolecarboxamide <=> D-erythro-1-(Imidazol-4-yl)glycerol 3-phosphate. N-(5'-Phospho-D-1'-ribulosylformimino)-5-amino-1-(5''-phospho-D-ribosyl)-4-imidazolecarboxamide + L-Glutamine <=> D-erythro-1-(Imidazol-4-yl)glycerol 3-phosphate + 1-(5'-Phosphoribosyl)-5-amino-4-imidazolecarboxamide + L-Glutamate (R04558, EC 4.3.2.10). Catalysed by imidazole glycerol-phosphate synthase subunit HisF: hisF (D4L85_29445); imidazole glycerol-phosphate synthase subunit HisH: hisH (D4L85_29435).
Step 6: D-erythro-1-(Imidazol-4-yl)glycerol 3-phosphate <=> 3-(Imidazol-4-yl)-2-oxopropyl phosphate. D-erythro-1-(Imidazol-4-yl)glycerol 3-phosphate <=> 3-(Imidazol-4-yl)-2-oxopropyl phosphate + H2O (R03457, EC 4.2.1.19). Catalysed by imidazoleglycerol-phosphate dehydratase / histidinol-phosphatase: hisB (D4L85_29430).
Step 7: 3-(Imidazol-4-yl)-2-oxopropyl phosphate <=> L-Histidinol phosphate. L-Histidinol phosphate + 2-Oxoglutarate <=> 3-(Imidazol-4-yl)-2-oxopropyl phosphate + L-Glutamate (R03243, EC 2.6.1.9). Catalysed by histidinol-phosphate aminotransferase: D4L85_20895, hisC (D4L85_29425).
Step 8: L-Histidinol phosphate <=> L-Histidinol. L-Histidinol phosphate + H2O <=> L-Histidinol + Orthophosphate (R03013, EC 3.1.3.15). Catalysed by imidazoleglycerol-phosphate dehydratase / histidinol-phosphatase: hisB; histidinol-phosphatase (PHP family): D4L85_19815.
Step 9: L-Histidinol <=> L-Histidinal. L-Histidinol + NAD+ <=> L-Histidinal + NADH + H+ (R03012, EC 1.1.1.23). Catalysed by histidinol dehydrogenase: hisD (D4L85_29420).
Step 10: L-Histidinal <=> L-Histidine. L-Histidinal + H2O + NAD+ <=> L-Histidine + NADH + H+ (R01163, EC 1.1.1.23). Catalysed by histidinol dehydrogenase: hisD.

Glycolysis (Embden-Meyerhof pathway), glucose => pyruvate (module M00001, complete in this genome):
Step 1: alpha-D-Glucose <=> alpha-D-Glucose 6-phosphate. ATP + alpha-D-Glucose <=> ADP + alpha-D-Glucose 6-phosphate (R01786, EC 2.7.1.2). Catalysed by glucokinase: D4L85_19130, D4L85_19480, D4L85_25975, D4L85_29210, D4L85_31645.
Step 2: alpha-D-Glucose 6-phosphate <=> D-Fructose 6-phosphate. Reaction R13199 (D4L85_25965), as in step 9 of module M00004.
Step 3: D-Fructose 6-phosphate <=> D-Fructose 1,6-bisphosphate. ATP + D-Fructose 6-phosphate <=> ADP + D-Fructose 1,6-bisphosphate (R00756, EC 2.7.1.11). Catalysed by 6-phosphofructokinase 1: pfkA (D4L85_25970); ATP-dependent phosphofructokinase / diphosphate-dependent phosphofructokinase: D4L85_17895.
Step 4: D-Fructose 1,6-bisphosphate <=> Glycerone phosphate + D-Glyceraldehyde 3-phosphate (R01068, EC 4.1.2.13). Catalysed by fructose-bisphosphate aldolase, class I: D4L85_06520.
